Organism: Rattus norvegicus
Category: Metabolic
Propagated by homology from PW023868

Steps:
1. NADH + Dihydroxyacetone phosphate + Hydrogen Ion => NAD + Glycerol 3-phosphate; catalyst: Glycerol-3-phosphate dehydrogenase [NAD(+)], cytoplasmic (Gpd1l)
2. Gondoyl-CoA + Glycerol 3-phosphate => Coenzyme A + LPA(20:1(11Z)/0:0); catalyst: Glycerol-3-phosphate acyltransferase 2, mitochondrial (Gpat2)
3. Transport: LPA(20:1(11Z)/0:0) [Mitochondrial Outer Membrane] => LPA(20:1(11Z)/0:0) [Endoplasmic Reticulum Membrane]
4. Docosahexaenoyl-CoA + LPA(20:1(11Z)/0:0) => Coenzyme A + PA(20:1(11Z)/22:6(4Z,7Z,10Z,13Z,16Z,19Z)); catalyst: 1-acylglycerol-3-phosphate O-acyltransferase 1
5. Water + PA(20:1(11Z)/22:6(4Z,7Z,10Z,13Z,16Z,19Z)) => DG(20:1(11Z)/22:6(4Z,7Z,10Z,13Z,16Z,19Z)/0:0) + Phosphate; catalyst: Lipin 2
6. Docosahexaenoyl-CoA + DG(20:1(11Z)/22:6(4Z,7Z,10Z,13Z,16Z,19Z)/0:0) => Coenzyme A + TG(20:1(11Z)/22:6(4Z,7Z,10Z,13Z,16Z,19Z)/22:6(4Z,7Z,10Z,13Z,16Z,19Z)); catalyst: Diacylglycerol O-acyltransferase (Dgat1)

Linked pathways:
Glycolysis via Dihydroxyacetone phosphate

Proteins:
Glycerol-3-phosphate dehydrogenase [NAD(+)] (Gpd1l, D3ZAP9); Glycerol-3-phosphate acyltransferase 2, mitochondrial (Gpat2, D3ZI76); 1-acylglycerol-3-phosphate O-acyltransferase 1; Lipin 2; Diacylglycerol O-acyltransferase 1 (Dgat1, Q9ERM3)

Metabolites:
Coenzyme A; DG(20:1(11Z)/22:6(4Z,7Z,10Z,13Z,16Z,19Z)/0:0); Dihydroxyacetone phosphate; Docosahexaenoyl-CoA; Glycerol 3-phosphate; Gondoyl-CoA; Hydrogen Ion; LPA(20:1(11Z)/0:0); NAD; NADH; PA(20:1(11Z)/22:6(4Z,7Z,10Z,13Z,16Z,19Z)); Phosphate; TG(20:1(11Z)/22:6(4Z,7Z,10Z,13Z,16Z,19Z)/22:6(4Z,7Z,10Z,13Z,16Z,19Z)); Water

Description:
A triglyceride (TG, triacylglycerol, TAG, or triacylglyceride) is an ester derived from glycerol and three fatty acids. Triglycerides are the main constituents of body fat in humans and other animals, as well as vegetable fat. They are also present in the blood to enable the bidirectional transference of adipose fat and blood glucose from the liver, and are a major component of human skin oils (Wikipedia). De novo biosynthesis of triglycerides is also known as the phosphatidic acid pathway, and it is mainly associated with the liver and adipose tissue. All membrane-localized enzymes are coloured dark green in the image. First, dihydroxyacetone phosphate (or glycerone phosphate) from glycolysis is used by the cytosolic enzyme glycerol-3-phosphate dehydrogenase [NAD(+)] to synthesize sn-glycerol 3-phosphate. Second, the mitochondrial outer membrane enzyme glycerol-3-phosphate acyltransferase esterifies an acyl-group to the sn-1 position of sn-glycerol 3-phosphate to form 1-acyl-sn-glycerol 3-phosphate (lysophosphatidic acid or LPA). The next three steps are localized to the endoplasmic reticulum membrane. The enzyme 1-acyl-sn-glycerol-3-phosphate acyltransferase converts LPA into phosphatidic acid (1,2-diacyl-sn-glycerol 3-phosphate) by esterifying an acyl-group to the sn-2 position of the glycerol backbone. Next, magnesium-dependent phosphatidate phosphatase catalyzes the conversion of phosphatidic acid into diacylglycerol. Last, the enzyme diacylglycerol O-acyltransferase synthesizes triacylglycerol from diacylglycerol and a fatty acyl-CoA.

Pathway: De Novo Triacylglycerol Biosynthesis TG(20:1(11Z)/22:6(4Z,7Z,10Z,13Z,16Z,19Z)/22:6(4Z,7Z,10Z,13Z,16Z,19Z)) (SMP0091739, PW092760)